SRR9275227.asm1 (Gibbons-Lab/2021_microbiome_course_data): Amino acids and related molecules
Organism: an organism or community that the file does not name
16 reactions and 10 genes.
The model file names no subsystems; reactions are grouped by the subsystem or pathway that their identifiers have in BiGG, VMH, KEGG or MetaCyc, so a group may be only a fragment of its pathway.

reaction | equation | compartment | EC | gene rule | PMID
Tetrahydrodipicolinate acetyltransferase | Acetyl-CoA + H2O + 2,3,4,5-Tetrahydrodipicolinate <-> N Acetyl L 2 amino 6 oxopimelate + CoA | cytosol | 2.3.1.-, 2.3.1.89 | - | -
Acetyl L L diaminopimelate aminotransferase | N Acetyl L 2 amino 6 oxopimelate + L-Glutamate -> N6 Acetyl LL 2 6 diaminopimelate + 2-Oxoglutarate | cytosol | - | k141_49_20 | -
N6 acetyl LL 2 6 diaminoheptanedioate amidohydrolase | N6 Acetyl LL 2 6 diaminopimelate + H2O <-> LL-2,6-Diaminoheptanedioate + Acetate | cytosol | - | - | -
Dihydroxy acid dehydratase  2 3 dihydroxy 3 methylpentanoate | (R)-2,3-Dihydroxy-3-methylpentanoate -> R 2 Oxo 3 methylpentanoate + H2O | cytosol | - | k141_2_6 | -
Isoleucine dehydrogenase | H2O + L-Isoleucine + NAD+ <-> R 2 Oxo 3 methylpentanoate + H+ + NADH + Ammonium | cytosol | 1.4.1.20, 1.4.1.9 | - | -
Imidazole glycerol 3 phosphate synthase | L-Glutamine + 5-[(5-phospho-1-deoxyribulos-1-ylamino)methylideneamino]-1-(5-phosphoribosyl)imidazole-4-carboxamide -> 5-Amino-1-(5-Phospho-D-ribosyl)imidazole-4-carboxamide + D-erythro-1-(Imidazol-4-yl)glycerol 3-phosphate + L-Glutamate + H+ | cytosol | 2.4.2.-, 4.1.3.- | k141_15_10 or (k141_15_10 and k141_37_38) | -
Imidazoleglycerol phosphate dehydratase | D-erythro-1-(Imidazol-4-yl)glycerol 3-phosphate -> H2O + 3-(Imidazol-4-yl)-2-oxopropyl phosphate | cytosol | 4.2.1.19 | k141_37_40 | -
Ornithine transacetylase | N2-Acetyl-L-ornithine + L-Glutamate <-> N-Acetyl-L-glutamate + L Ornithine | cytosol | 2.3.1.35 | k141_38_105 | -
Ornithine carbamoyltransferase | Carbamoyl phosphate + L Ornithine <-> L-Citrulline + H+ + Phosphate | cytosol | 2.1.3.3 | k141_38_102 | -
L methionine S oxide reductase  trdrd | L Methionine S oxide + Reduced thioredoxin -> H2O + L-Methionine + Oxidized thioredoxin | cytosol | 1.8.4.13, 1.8.4.14 | k141_12_29 | -
L methionine R oxide  H2O2 | Hydrogen peroxide + L-Methionine -> H2O + L methionine R oxide | cytosol | - | k141_12_29 | -
L methionine R oxide reductase  trdrd | L methionine R oxide + Reduced thioredoxin -> H2O + L-Methionine + Oxidized thioredoxin | cytosol | - | k141_12_29 | -
Phosphoribosyl AMP cyclohydrolase | H2O + 1-(5-Phosphoribosyl)-AMP -> 1-(5-Phosphoribosyl)-5-[(5-phosphoribosylamino)methylideneamino]imidazole-4-carboxamide | cytosol | 3.5.4.19 | k141_15_9 | -
Sulfinoalanine decarboxylase | L-Cysteate + H+ -> CO2 + Taurine | cytosol | 4.1.1.15, 4.1.1.29 | - | -
O succinylhomoserine lyase  methanethiol | Methanethiol + O-Succinyl-L-homoserine -> H+ + L-Methionine + Succinate | cytosol | 4.2.99.9 | k141_2_109 | -
Tryptophanase  L cysteine | L-Cysteine + H2O -> Hydrogen sulfide + Ammonium + Pyruvate | cytosol | 4.4.1.1, 4.4.1.28, 4.4.1.8 | k141_2_109 | -

Genes: k141_49_20, k141_2_6, k141_15_10, k141_37_38, k141_37_40, k141_12_29, k141_38_102, k141_38_105, k141_15_9, k141_2_109